One subsystem of blankName (saracardoso/Metabolic_Models), a genome-scale metabolic model of Homo sapiens: 169 reactions and 205 genes (part 2 of 2).

84. MAR01160, EC 6.2.1.3
   5-oxo-12(R)-hydroxy-eicosa-(8E,10E,14Z)-trienoyl-CoA + AMP + PPi => 6,7-dihydro-5-oxo-LTB4 + ATP + CoA  (peroxisome)
   Genes: ACSL4 or ACSBG1 or ACSL3 or ACSBG2 or SLC27A2 or ACSL1 or ACSL6 or ACSL5 or MEIKIN
   Evidence: PMID 9784915 Closed in the default model.

85. MAR01161, EC 1.3.3.6
   5-oxo-12(R)-hydroxy-eicosa-(8E,10E,14Z)-trienoyl-CoA + O2 => 5-oxo-12(R)-hydroxy-eicosa-(2E,8E,10E,14Z)-tetraenoyl-CoA + H2O2  (mitochondria)
   Genes: ACOX3 or ACOX1
   Evidence: PMID 7649996

86. MAR01163, EC 4.2.1.17
   5-oxo-12(R)-hydroxy-eicosa-(2E,8E,10E,14Z)-tetraenoyl-CoA + H2O => 3(S),12(R)-dihydroxy-5-oxo-eicosa-(8E,10E,14Z)-trienoyl-CoA  (mitochondria)
   Genes: HADHA and EHHADH and ECHS1
   Evidence: PMID 7649996

87. MAR01165, EC 1.1.1.35, 1.1.1.211
   3(S),12(R)-dihydroxy-5-oxo-eicosa-(8E,10E,14Z)-trienoyl-CoA + NAD+ => 3,5-dioxo-12(R)-hydroxy-eicosa-(8E,10E,14Z)-trienoyl-CoA + H+ + NADH  (mitochondria)
   Genes: HSD17B10 and HADHA and HADH
   Evidence: PMID 7649996

88. MAR01167, EC 2.3.1.16, 1.1.1.211
   3,5-dioxo-12(R)-hydroxy-eicosa-(8E,10E,14Z)-trienoyl-CoA + CoA => 3-oxo-10(R)-hydroxy-octadeca-(6E,8E,12Z)-trienoyl-CoA + acetyl-CoA  (mitochondria)
   Genes: HADHA and HADHB and ACAA2
   Evidence: PMID 7649996

89. MAR01170, EC 3.1.2.2
   3-oxo-10(R)-hydroxy-octadeca-(6E,8E,12Z)-trienoyl-CoA + H2O => 3-oxo-10(R)-hydroxy-octadeca-(6E,8E,12Z)-trienoate + CoA + H+  (mitochondria)
   Genes: ACOT7 or ACOT2 or BAAT or ACOT4 or ACOT1 or ACOT6
   Evidence: PMID 11673457

90. MAR01162, EC 1.3.3.6
   5-oxo-12(R)-hydroxy-eicosa-(8E,10E,14Z)-trienoyl-CoA + O2 => 5-oxo-12(R)-hydroxy-eicosa-(2E,8E,10E,14Z)-tetraenoyl-CoA + H2O2  (peroxisome)
   Genes: ACOX3 or ACOX1
   Evidence: PMID 7649996

91. MAR01164, EC 4.2.1.17
   5-oxo-12(R)-hydroxy-eicosa-(2E,8E,10E,14Z)-tetraenoyl-CoA + H2O => 3(S),12(R)-dihydroxy-5-oxo-eicosa-(8E,10E,14Z)-trienoyl-CoA  (peroxisome)
   Genes: HADHA and EHHADH and ECI1 and ECI2
   Evidence: PMID 7649996

92. MAR01166, EC 1.1.1.35, 1.1.1.211
   3(S),12(R)-dihydroxy-5-oxo-eicosa-(8E,10E,14Z)-trienoyl-CoA + NAD+ => 3,5-dioxo-12(R)-hydroxy-eicosa-(8E,10E,14Z)-trienoyl-CoA + H+ + NADH  (peroxisome)
   Genes: ACAA1 and EHHADH and HSD17B4
   Evidence: PMID 7649996

93. MAR01168, EC 2.3.1.16
   3,5-dioxo-12(R)-hydroxy-eicosa-(8E,10E,14Z)-trienoyl-CoA + CoA => 3-oxo-10(R)-hydroxy-octadeca-(6E,8E,12Z)-trienoyl-CoA + acetyl-CoA  (peroxisome)
   Genes: ACAA1 and MYO5B
   Evidence: PMID 7649996

94. MAR01171, EC 3.1.2.2
   3-oxo-10(R)-hydroxy-octadeca-(6E,8E,12Z)-trienoyl-CoA + H2O => 3-oxo-10(R)-hydroxy-octadeca-(6E,8E,12Z)-trienoate + CoA + H+  (peroxisome)
   Genes: ACOT7 or ACOT2 or BAAT or ACOT4 or ACOT1 or ACOT6
   Evidence: PMID 11673457

95. MAR01186
   5-oxo-(6E)-12-epi-LTB4 <=> 5-oxo-12-HETE  (cytosol)
   Evidence: PMID 1326548, 7929234

96. MAR01190, EC 1.1.1.184
   5-oxo-(6E)-12-epi-LTB4 + H+ + NADPH <=> 6-trans-12-epi-LTB4 + NADP+  (cytosol)
   Genes: DHRS4 or CBR1 or CBR3
   Evidence: PMID 9694844

97. MAR01191, EC 1.1.1.184
   5-oxo-(6E)-12-epi-LTB4 + H+ + NADPH <=> 6-trans-12-epi-LTB4 + NADP+  (mitochondria)
   Genes: DHRS4 or CBR1 or CBR3
   Evidence: PMID 9694844

98. MAR01192, EC 1.1.1.184
   5-oxo-(6E)-12-epi-LTB4 + H+ + NADPH <=> 6-trans-12-epi-LTB4 + NADP+  (peroxisome)
   Genes: DHRS4 or CBR1 or CBR3
   Evidence: PMID 9694844

99. MAR01193, EC 1.14.14.1
   5-oxo-(6E)-12-epi-LTB4 + H+ + NADPH <=> 6,7-dihydro-5-oxo-12-epi-LTB4 + NADP+  (cytosol)
   Genes: CYP3A43 or CYP2D6 or CYP3A5 or CYP2C18 or CYP2E1 or CYP2J2 or CYP19A1 or CYP1B1 or CYP2C9 or CYP2C8 or CYP1A1 or CYP1A2 or CYP4B1 or CYP2U1 or CYP3A4 or CYP3A7 or CYP2C19 or CYP2S1 or CYP4F11 or CYP4Z1 or CYP4F12 or CYP4X1 or CYP4F8 or CYP2B6 or CYP2F1 or CYP2A13 or CYP2A7 or CYP2A6 or CYP3A7-CYP3A51P
   Evidence: PMID 9694844

100. MAR01197
   6,7-dihydro-12-epi-LTB4 + NADP+ <=> 6,7-dihydro-5-oxo-12-epi-LTB4 + H+ + NADPH  (cytosol)

101. MAR01200, EC 6.2.1.3
   5-oxo-12(S)-hydroxy-eicosa-(8E,10E,14Z)-trienoyl-CoA + AMP + PPi <=> 6,7-dihydro-5-oxo-12-epi-LTB4 + ATP + CoA  (cytosol)
   Genes: ACSL4 or ACSBG1 or ACSL3 or ACSBG2 or SLC27A2 or ACSL1 or ACSL6 or ACSL5 or MEIKIN
   Evidence: PMID 9784915

102. MAR01194, EC 1.14.14.1
   5-oxo-(6E)-12-epi-LTB4 + H+ + NADPH <=> 6,7-dihydro-5-oxo-12-epi-LTB4 + NADP+  (mitochondria)
   Genes: CYP3A43 or CYP2D6 or CYP3A5 or CYP2C18 or CYP2E1 or CYP2J2 or CYP19A1 or CYP1B1 or CYP2C9 or CYP2C8 or CYP1A1 or CYP1A2 or CYP4B1 or CYP2U1 or CYP3A4 or CYP3A7 or CYP2C19 or CYP2S1 or CYP4F11 or CYP4Z1 or CYP4F12 or CYP4X1 or CYP4F8 or CYP2B6 or CYP2F1 or CYP2A13 or CYP2A7 or CYP2A6 or CYP3A7-CYP3A51P
   Evidence: PMID 9694844

103. MAR01198
   6,7-dihydro-12-epi-LTB4 + NADP+ <=> 6,7-dihydro-5-oxo-12-epi-LTB4 + H+ + NADPH  (mitochondria)

104. MAR01201, EC 6.2.1.3
   5-oxo-12(S)-hydroxy-eicosa-(8E,10E,14Z)-trienoyl-CoA + AMP + PPi <=> 6,7-dihydro-5-oxo-12-epi-LTB4 + ATP + CoA  (mitochondria)
   Genes: ACSL4 or ACSBG1 or ACSL3 or ACSBG2 or SLC27A2 or ACSL1 or ACSL6 or ACSL5 or MEIKIN
   Evidence: PMID 9784915

105. MAR01195, EC 1.14.14.1
   5-oxo-(6E)-12-epi-LTB4 + H+ + NADPH <=> 6,7-dihydro-5-oxo-12-epi-LTB4 + NADP+  (endoplasmic reticulum)
   Genes: CYP3A43 or CYP2D6 or CYP3A5 or CYP2C18 or CYP2E1 or CYP2J2 or CYP19A1 or CYP1B1 or CYP2C9 or CYP2C8 or CYP1A1 or CYP1A2 or CYP4B1 or CYP2U1 or CYP3A4 or CYP3A7 or CYP2C19 or CYP2S1 or CYP4F11 or CYP4Z1 or CYP4F12 or CYP4X1 or CYP4F8 or CYP2B6 or CYP2F1 or CYP2A13 or CYP2A7 or CYP2A6 or CYP3A7-CYP3A51P
   Evidence: PMID 9694844

106. MAR01202, EC 6.2.1.3
   5-oxo-12(S)-hydroxy-eicosa-(8E,10E,14Z)-trienoyl-CoA + AMP + PPi <=> 6,7-dihydro-5-oxo-12-epi-LTB4 + ATP + CoA  (endoplasmic reticulum)
   Genes: ACSL4 or ACSBG1 or ACSL3 or ACSBG2 or SLC27A2 or ACSL1 or ACSL6 or ACSL5 or MEIKIN
   Evidence: PMID 9784915

107. MAR01196, EC 1.14.14.1
   5-oxo-(6E)-12-epi-LTB4 + H+ + NADPH <=> 6,7-dihydro-5-oxo-12-epi-LTB4 + NADP+  (peroxisome)
   Genes: CYP3A43 or CYP2D6 or CYP3A5 or CYP2C18 or CYP2E1 or CYP2J2 or CYP19A1 or CYP1B1 or CYP2C9 or CYP2C8 or CYP1A1 or CYP1A2 or CYP4B1 or CYP2U1 or CYP3A4 or CYP3A7 or CYP2C19 or CYP2S1 or CYP4F11 or CYP4Z1 or CYP4F12 or CYP4X1 or CYP4F8 or CYP2B6 or CYP2F1 or CYP2A13 or CYP2A7 or CYP2A6 or CYP3A7-CYP3A51P
   Evidence: PMID 9694844

108. MAR01199
   6,7-dihydro-12-epi-LTB4 + NADP+ <=> 6,7-dihydro-5-oxo-12-epi-LTB4 + H+ + NADPH  (peroxisome)

109. MAR01203, EC 6.2.1.3
   5-oxo-12(S)-hydroxy-eicosa-(8E,10E,14Z)-trienoyl-CoA + AMP + PPi <=> 6,7-dihydro-5-oxo-12-epi-LTB4 + ATP + CoA  (peroxisome)
   Genes: ACSL4 or ACSBG1 or ACSL3 or ACSBG2 or SLC27A2 or ACSL1 or ACSL6 or ACSL5 or MEIKIN
   Evidence: PMID 9784915

110. MAR01204, EC 1.3.3.6
   5-oxo-12(S)-hydroxy-eicosa-(8E,10E,14Z)-trienoyl-CoA + O2 => 5-oxo-12(S)-hydroxy-eicosa-(2E,8E,10E,14Z)-tetraenoyl-CoA + H2O2  (mitochondria)
   Genes: ACOX3 or ACOX1
   Evidence: PMID 7649996

111. MAR01206, EC 4.2.1.17
   5-oxo-12(S)-hydroxy-eicosa-(2E,8E,10E,14Z)-tetraenoyl-CoA + H2O => 3(S),12(S)-dihydroxy-5-oxo-eicosa-(8E,10E,14Z)-trienoyl-CoA  (mitochondria)
   Genes: HADHA and EHHADH and ECHS1
   Evidence: PMID 7649996

112. MAR01208, EC 1.1.1.35, 1.1.1.211
   3(S),12(S)-dihydroxy-5-oxo-eicosa-(8E,10E,14Z)-trienoyl-CoA + NAD+ => 3,5-dioxo-12(S)-hydroxy-eicosa-(8E,10E,14Z)-trienoyl-CoA + H+ + NADH  (mitochondria)
   Genes: HSD17B10 and HADHA and HADH
   Evidence: PMID 7649996

113. MAR01210, EC 2.3.1.16, 1.1.1.211
   3,5-dioxo-12(S)-hydroxy-eicosa-(8E,10E,14Z)-trienoyl-CoA + CoA => 3-oxo-10(S)-hydroxy-octadeca-(6E,8E,12Z)-trienoyl-CoA + acetyl-CoA  (mitochondria)
   Genes: HADHA and HADHB and ACAA2
   Evidence: PMID 7649996

114. MAR01212, EC 3.1.2.2
   3-oxo-10(S)-hydroxy-octadeca-(6E,8E,12Z)-trienoyl-CoA + H2O => 3-oxo-10(S)-hydroxy-octadeca-(6E,8E,12Z)-trienoate + CoA + H+  (mitochondria)
   Genes: ACOT7 or ACOT2 or BAAT or ACOT4 or ACOT1 or ACOT6
   Evidence: PMID 11673457

115. MAR01205, EC 1.3.3.6
   5-oxo-12(S)-hydroxy-eicosa-(8E,10E,14Z)-trienoyl-CoA + O2 => 5-oxo-12(S)-hydroxy-eicosa-(2E,8E,10E,14Z)-tetraenoyl-CoA + H2O2  (peroxisome)
   Genes: ACOX3 or ACOX1
   Evidence: PMID 7649996

116. MAR01207, EC 4.2.1.17
   5-oxo-12(S)-hydroxy-eicosa-(2E,8E,10E,14Z)-tetraenoyl-CoA + H2O => 3(S),12(S)-dihydroxy-5-oxo-eicosa-(8E,10E,14Z)-trienoyl-CoA  (peroxisome)
   Genes: HADHA and EHHADH and ECI1 and ECI2
   Evidence: PMID 7649996

117. MAR01209, EC 1.1.1.35, 1.1.1.211
   3(S),12(S)-dihydroxy-5-oxo-eicosa-(8E,10E,14Z)-trienoyl-CoA + NAD+ => 3,5-dioxo-12(S)-hydroxy-eicosa-(8E,10E,14Z)-trienoyl-CoA + H+ + NADH  (peroxisome)
   Genes: ACAA1 and EHHADH and HSD17B4
   Evidence: PMID 7649996

118. MAR01211, EC 2.3.1.16
   3,5-dioxo-12(S)-hydroxy-eicosa-(8E,10E,14Z)-trienoyl-CoA + CoA => 3-oxo-10(S)-hydroxy-octadeca-(6E,8E,12Z)-trienoyl-CoA + acetyl-CoA  (peroxisome)
   Genes: ACAA1 and MYO5B
   Evidence: PMID 7649996

119. MAR01213, EC 3.1.2.2
   3-oxo-10(S)-hydroxy-octadeca-(6E,8E,12Z)-trienoyl-CoA + H2O => 3-oxo-10(S)-hydroxy-octadeca-(6E,8E,12Z)-trienoate + CoA + H+  (peroxisome)
   Genes: ACOT7 or ACOT2 or BAAT or ACOT4 or ACOT1 or ACOT6
   Evidence: PMID 11673457

120. MAR01245, EC 1.1.1.184
   20-COOH-10,11-dihydro-LTB4 + NADP+ => 20-COOH-LTB4 + H+ + NADPH  (mitochondria)
   Genes: DHRS4 or CBR1 or CBR3
   Evidence: PMID 9862787, 8847485

121. MAR01133, EC 1.2.1.3
   20-COOH-LTB4 + 2 H+ + NADH => 20-oxo-LTB4 + H2O + NAD+  (mitochondria)
   Genes: ALDH3A2 or ALDH2 or ALDH1B1 or ALDH9A1 or ALDH7A1
   Evidence: PMID 9799565, 9862787, 11368003 Closed in the default model.

122. MAR01247
   20-COOH-LTB4 + CoA + FAD + H2O + NAD+ => 18-COOH-LTB4 + acetyl-CoA + FADH2 + H+ + NADH  (mitochondria)

123. MAR01249, EC 6.2.1.3
   20-COOH-LTB4 + ATP + CoA <=> 20-CoA-20-oxo-LTB4 + AMP + PPi  (mitochondria)
   Genes: ACSL4 or ACSBG1 or ACSL3 or ACSBG2 or SLC27A2 or ACSL1 or ACSL6 or ACSL5 or MEIKIN
   Evidence: PMID 9784915

124. MAR01253, EC 1.3.3.6
   20-CoA-20-oxo-LTB4 + O2 => (18E)-20-oxo-20-CoA-LTB4 + H2O2  (mitochondria)
   Genes: ACOX3 or ACOX1
   Evidence: PMID 12054595

125. MAR01255, EC 4.2.1.17
   (18E)-20-oxo-20-CoA-LTB4 + H2O => 20-CoA-20-oxo-18r-hydroxy-LTB4  (mitochondria)
   Genes: HADHA and EHHADH and ECHS1
   Evidence: PMID 12054595

126. MAR01257, EC 1.1.1.35, 1.1.1.211
   20-CoA-20-oxo-18r-hydroxy-LTB4 + NAD+ => 18,20-dioxo-20-CoA-LTB4 + H+ + NADH  (mitochondria)
   Genes: HSD17B10 and HADHA and HADH
   Evidence: PMID 12054595

127. MAR01259, EC 2.3.1.16, 1.1.1.211
   18,20-dioxo-20-CoA-LTB4 + CoA => 18-CoA-18-oxo-dinor-LTB4 + acetyl-CoA  (mitochondria)
   Genes: HADHA and HADHB and ACAA2
   Evidence: PMID 12054595

128. MAR01261, EC 3.1.2.2
   18-CoA-18-oxo-dinor-LTB4 + H2O => CoA + H+ + omega-carboxy-trinor-LTB4  (mitochondria)
   Genes: ACOT7 or ACOT2 or BAAT or ACOT4 or ACOT1 or ACOT6
   Evidence: PMID 11673457

129. MAR01246, EC 1.1.1.184
   20-COOH-10,11-dihydro-LTB4 + NADP+ => 20-COOH-LTB4 + H+ + NADPH  (peroxisome)
   Genes: DHRS4 or CBR1 or CBR3
   Evidence: PMID 9862787, 8847485

130. MAR01251, EC 6.2.1.3
   20-COOH-LTB4 + ATP + CoA <=> 20-CoA-20-oxo-LTB4 + AMP + PPi  (peroxisome)
   Genes: ACSL4 or ACSBG1 or ACSL3 or ACSBG2 or SLC27A2 or ACSL1 or ACSL6 or ACSL5 or MEIKIN
   Evidence: PMID 9784915

131. MAR01254, EC 1.3.3.6
   20-CoA-20-oxo-LTB4 + O2 => (18E)-20-oxo-20-CoA-LTB4 + H2O2  (peroxisome)
   Genes: ACOX3 or ACOX1
   Evidence: PMID 12054595

132. MAR01256, EC 4.2.1.17
   (18E)-20-oxo-20-CoA-LTB4 + H2O => 20-CoA-20-oxo-18r-hydroxy-LTB4  (peroxisome)
   Genes: HADHA and EHHADH and ECI1 and ECI2
   Evidence: PMID 12054595

133. MAR01258, EC 1.1.1.35, 1.1.1.211
   20-CoA-20-oxo-18r-hydroxy-LTB4 + NAD+ => 18,20-dioxo-20-CoA-LTB4 + H+ + NADH  (peroxisome)
   Genes: ACAA1 and EHHADH and HSD17B4
   Evidence: PMID 12054595

134. MAR01260, EC 2.3.1.16
   18,20-dioxo-20-CoA-LTB4 + CoA => 18-CoA-18-oxo-dinor-LTB4 + acetyl-CoA  (peroxisome)
   Genes: ACAA1 and MYO5B
   Evidence: PMID 12054595

135. MAR01262, EC 3.1.2.2
   18-CoA-18-oxo-dinor-LTB4 + H2O => CoA + H+ + omega-carboxy-trinor-LTB4  (peroxisome)
   Genes: ACOT7 or ACOT2 or BAAT or ACOT4 or ACOT1 or ACOT6
   Evidence: PMID 11673457

136. MAR01250, EC 6.2.1.3
   20-COOH-LTB4 + ATP + CoA => 20-CoA-20-oxo-LTB4 + AMP + PPi  (endoplasmic reticulum)
   Genes: ACSL4 or ACSBG1 or ACSL3 or ACSBG2 or SLC27A2 or ACSL1 or ACSL6 or ACSL5 or MEIKIN
   Evidence: PMID 9784915 Closed in the default model.

137. MAR01263, EC 6.2.1.3
   10,11-dihydro-LTB4-CoA + AMP + PPi => 10,11-dihydro-LTB4 + ATP + CoA  (cytosol)
   Genes: ACSL4 or ACSBG1 or ACSL3 or ACSBG2 or SLC27A2 or ACSL1 or ACSL6 or ACSL5 or MEIKIN
   Evidence: PMID 9784915 Closed in the default model.

138. MAR01265, EC 6.2.1.3
   10,11-dihydro-LTB4-CoA + AMP + PPi => 10,11-dihydro-LTB4 + ATP + CoA  (endoplasmic reticulum)
   Genes: ACSL4 or ACSBG1 or ACSL3 or ACSBG2 or SLC27A2 or ACSL1 or ACSL6 or ACSL5 or MEIKIN
   Evidence: PMID 9784915 Closed in the default model.

139. MAR01235, EC 1.14.13.30
   10,11-dihydro-LTB4 + H+ + NADPH + O2 => 20-OH-10,11-dihydro-LTB4 + H2O + NADP+  (endoplasmic reticulum)
   Genes: CYP4F11 or CYP4F22 or CYP4F2 or CYP4F8 or CYP4F3
   Evidence: PMID 9862787, 8244977 Closed in the default model.

140. MAR01237, EC 1.14.13.30
   20-OH-10,11-dihydro-LTB4 + H+ + NADPH + O2 => 10,11-dihydro-20-dihydroxy-LTB4 + H2O + NADP+  (endoplasmic reticulum)
   Genes: CYP4F11 or CYP4F22 or CYP4F2 or CYP4F8 or CYP4F3
   Evidence: PMID 9862787, 8244977 Closed in the default model.

141. MAR01239, EC 1.14.13.30
   10,11-dihydro-20-dihydroxy-LTB4 + H+ + NADPH + O2 => 10,11-dihydro-20-trihydroxy-LTB4 + H2O + NADP+  (endoplasmic reticulum)
   Genes: CYP4F11 or CYP4F22 or CYP4F2 or CYP4F8 or CYP4F3
   Evidence: PMID 9862787, 8244977 Closed in the default model.

142. MAR01270, EC 1.3.3.6
   10,11-dihydro-LTB4-CoA + O2 => 5(S),12(R)-dihydroxy-eicosa-2,8-trans-6,14-cis-tetraenoyl-CoA + H2O2  (mitochondria)
   Genes: ACOX3 or ACOX1
   Evidence: PMID 11368003, 9862787

143. MAR01272, EC 4.2.1.17
   5(S),12(R)-dihydroxy-eicosa-2,8-trans-6,14-cis-tetraenoyl-CoA + H2O => 3(S),5(S),12(R)-trihydroxy-eicosa-8-trans-6,14-cis-trienoyl-CoA  (mitochondria)
   Genes: HADHA and EHHADH and ECHS1
   Evidence: PMID 11368003, 9862787

144. MAR01274, EC 1.1.1.35, 1.1.1.211
   3(S),5(S),12(R)-trihydroxy-eicosa-8-trans-6,14-cis-trienoyl-CoA + NAD+ => 3-oxo-5(S),12(R)-dihydroxy-eicosa-8-trans-6,14-cis-trienoyl-CoA + H+ + NADH  (mitochondria)
   Genes: HSD17B10 and HADHA and HADH
   Evidence: PMID 11368003, 9862787

145. MAR01276, EC 2.3.1.16, 1.1.1.211
   3-oxo-5(S),12(R)-dihydroxy-eicosa-8-trans-6,14-cis-trienoyl-CoA + CoA => 3(S),10(R)-OH-octadeca-6-trans-4,12-cis-trienoyl-CoA + acetyl-CoA  (mitochondria)
   Genes: HADHA and HADHB and ACAA2
   Evidence: PMID 9862787, 11368003

146. MAR01278, EC 3.1.2.2
   3(S),10(R)-OH-octadeca-6-trans-4,12-cis-trienoyl-CoA + H2O => 3(S),10(R)-OH-octadeca-6-trans-4,12-cis-trienoate + CoA + H+  (mitochondria)
   Genes: ACOT7 or ACOT2 or BAAT or ACOT4 or ACOT1 or ACOT6
   Evidence: PMID 11673457

147. MAR01271, EC 1.3.3.6
   10,11-dihydro-LTB4-CoA + O2 => 5(S),12(R)-dihydroxy-eicosa-2,8-trans-6,14-cis-tetraenoyl-CoA + H2O2  (peroxisome)
   Genes: ACOX3 or ACOX1
   Evidence: PMID 11368003, 9862787

148. MAR01273, EC 4.2.1.17
   5(S),12(R)-dihydroxy-eicosa-2,8-trans-6,14-cis-tetraenoyl-CoA + H2O => 3(S),5(S),12(R)-trihydroxy-eicosa-8-trans-6,14-cis-trienoyl-CoA  (peroxisome)
   Genes: HADHA and EHHADH and ECI1 and ECI2
   Evidence: PMID 11368003, 9862787

149. MAR01275, EC 1.1.1.35, 1.1.1.211
   3(S),5(S),12(R)-trihydroxy-eicosa-8-trans-6,14-cis-trienoyl-CoA + NAD+ => 3-oxo-5(S),12(R)-dihydroxy-eicosa-8-trans-6,14-cis-trienoyl-CoA + H+ + NADH  (peroxisome)
   Genes: ACAA1 and EHHADH and HSD17B4
   Evidence: PMID 11368003, 9862787

150. MAR01277, EC 2.3.1.16
   3-oxo-5(S),12(R)-dihydroxy-eicosa-8-trans-6,14-cis-trienoyl-CoA + CoA => 3(S),10(R)-OH-octadeca-6-trans-4,12-cis-trienoyl-CoA + acetyl-CoA  (peroxisome)
   Genes: ACAA1 and MYO5B
   Evidence: PMID 9862787, 11368003

151. MAR01279, EC 3.1.2.2
   3(S),10(R)-OH-octadeca-6-trans-4,12-cis-trienoyl-CoA + H2O => 3(S),10(R)-OH-octadeca-6-trans-4,12-cis-trienoate + CoA + H+  (peroxisome)
   Genes: ACOT7 or ACOT2 or BAAT or ACOT4 or ACOT1 or ACOT6
   Evidence: PMID 11673457

152. MAR01285
   10,11-dihydro-12-epi-LTB4 => 10,11-dihydro-LTB4  (cytosol)
   Evidence: PMID 9862787, 8244977 Closed in the default model.

153. MAR01287, EC 1.14.13.34
   H+ + leukotriene E4 + NADPH + O2 => 20-hydroxy-LTE4 + H2O + NADP+  (peroxisome)
   Evidence: PMID 12054595

154. MAR01288, EC 1.1.1.1
   20-hydroxy-LTE4 + NAD+ => 20-oxo-LTE4 + H+ + NADH  (peroxisome)
   Genes: ADHFE1 or ADH6 or ADH1A or ADH7 or ADH1B or ADH5 or ADH4 or ADH1C
   Evidence: PMID 12054595

155. MAR01289, EC 1.2.1.3
   20-oxo-LTE4 + H2O + NAD+ => 20-COOH-LTE4 + 2 H+ + NADH  (peroxisome)
   Genes: ALDH3A2 or ALDH2 or ALDH1B1 or ALDH9A1 or ALDH7A1
   Evidence: PMID 12054595

156. MAR01290, EC 6.2.1.3
   20-COOH-LTE4-CoA + AMP + PPi <=> 20-COOH-LTE4 + ATP + CoA  (peroxisome)
   Genes: ACSL4 or ACSBG1 or ACSL3 or ACSBG2 or SLC27A2 or ACSL1 or ACSL6 or ACSL5 or MEIKIN
   Evidence: PMID 9784915

157. MAR01291, EC 1.3.3.6
   20-COOH-LTE4-CoA + O2 => (18E)-20-oxo-20-CoA-LTE4 + H2O2  (peroxisome)
   Genes: ACOX3 or ACOX1
   Evidence: PMID 12054595

158. MAR01292, EC 4.2.1.17
   (18E)-20-oxo-20-CoA-LTE4 + H2O => 18(R)-hydroxy-20-oxo-20-CoA-LTE4  (peroxisome)
   Genes: HADHA and EHHADH and ECI1 and ECI2
   Evidence: PMID 12054595

159. MAR01293, EC 1.1.1.35, 1.1.1.211
   18(R)-hydroxy-20-oxo-20-CoA-LTE4 + NAD+ => 20-COOH-18-oxo-LTE4-CoA + H+ + NADH  (peroxisome)
   Genes: ACAA1 and EHHADH and HSD17B4
   Evidence: PMID 12054595, 12054595

160. MAR01294, EC 2.3.1.16
   20-COOH-18-oxo-LTE4-CoA + CoA => acetyl-CoA + omega-COOH-dinor-LTE4-CoA  (peroxisome)
   Genes: ACAA1 and MYO5B
   Evidence: PMID 12054595

161. MAR01295, EC 3.1.2.2
   18-COOH-LTE4 + CoA + H+ <=> H2O + omega-COOH-dinor-LTE4-CoA  (peroxisome)
   Genes: ACOT7 or ACOT2 or BAAT or ACOT4 or ACOT1 or ACOT6
   Evidence: PMID 11673457

162. MAR01296, EC 1.3.3.6
   O2 + omega-COOH-dinor-LTE4-CoA => 18-COOH-(16E)-dinor-LTE5-CoA + H2O2  (peroxisome)
   Genes: ACAA1 or ACOX3 or ACOX1 or ACOX2
   Evidence: PMID 12054595

163. MAR01297, EC 1.3.1.34
   18-COOH-(15E)-dinor-LTE4-CoA + NADP+ <=> 18-COOH-(16E)-dinor-LTE5-CoA + H+ + NADPH  (peroxisome)
   Genes: DECR1 or DECR2
   Evidence: PMID 12054595

164. MAR01298, EC 5.3.3.8
   16e-18-oxo-18-CoA-dinor-LTE4 <=> 18-COOH-(15E)-dinor-LTE4-CoA  (peroxisome)
   Genes: HADHA and EHHADH and ECI1 and ECI2
   Evidence: PMID 12054595

165. MAR01299, EC 4.2.1.17
   16e-18-oxo-18-CoA-dinor-LTE4 + H2O => 16(S)-hydroxy-18-oxo-18-CoA-LTE4  (peroxisome)
   Genes: HADHA and EHHADH and ECI1 and ECI2
   Evidence: PMID 12054595

166. MAR01300, EC 1.1.1.35, 1.1.1.211
   16(S)-hydroxy-18-oxo-18-CoA-LTE4 + NAD+ => 16,18-oxo-18-CoA-dinor-LTE4 + H+ + NADH  (peroxisome)
   Genes: ACAA1 and EHHADH and HSD17B4
   Evidence: PMID 12054595, 12054595

167. MAR01301, EC 2.3.1.16
   16e-18-oxo-18-CoA-dinor-LTE4 + CoA + H2O => acetyl-CoA + 5 H+ + omega-COOH-tetranor-LTE3-CoA  (peroxisome)
   Genes: ACAA1 and MYO5B

168. MAR01303, EC 1.3.3.6
   3 H+ + O2 + omega-COOH-tetranor-LTE3-CoA => (13E)-tetranor-16-oxo-16-CoA-LTE4 + H2O2  (peroxisome)
   Genes: ACOX3 or ACOX1

169. MAR01304, EC 3.1.2.2
   (13E)-tetranor-16-oxo-16-CoA-LTE4 + H2O => (13E)-tetranor-16-carboxy-LTE4 + CoA + H+  (peroxisome)
   Genes: ACOT7 or ACOT2 or BAAT or ACOT4 or ACOT1 or ACOT6
   Evidence: PMID 11673457

Subsystem: Leukotriene metabolism